# ABC transporters - Helicobacter pylori v225d
KEGG pathway hpv02010
Organism: Helicobacter pylori v225d (Prokaryotes > Bacteria > Campylobacterota > Helicobacter)
Genes are placed on KEGG's reference pathway by orthology. The organism may not use every step.
Only part of this genome's gene assignments is listed here.
Class: Environmental Information Processing > Membrane transport

Interactions and regulation (reference wiring, genes placed by orthology)
  Molybdate is linked to the complex of HPV225_0473 [modC] + modB + modA (relation type not given).
  L-Cystine is linked to the complex of HPV225_0960 [tcyB] + HPV225_0961 [tcyA] (relation type not given).
  Lipoprotein is linked to the complex of HPV225_0195 [lolD] + HPV225_0798 [lolC_E_F] (relation type not given).
  Lipopolysaccharide is linked to the complex of HPV225_0725 [lptB] + HPV225_1517 [lptG] + HPV225_1109 [lptF] (relation type not given).
  Betaine/Choline/L-Proline is linked to the complex of HPV225_0837 [opuA] + HPV225_0836 [opuC] (relation type not given).
  D-Methionine is linked to the complex of HPV225_1624 [metN] + HPV225_1625 [metI] + HPV225_1612 [metQ] (relation type not given).
  Dipeptide/Heme/5-Aminolevulinate is linked to the complex of HPV225_0320 [dppF] + HPV225_0318 [dppC] + HPV225_0317 [dppB] + HPV225_0316 [dppA] (relation type not given).
  Phospholipid is linked to the complex of HPV225_1550 [mlaF] + HPV225_1549 [mlaE] + HPV225_1551 [mlaD] (relation type not given).

Genes
  HPV225_0473: Molybdenum import ATP-binding protein modC 1 [K02017; EC 7.3.2.5]
  modB (HPV225_0472): molybdate ABC transporter, permease protein [K02018]
  modA (HPV225_0471): molybdate ABC transporter, periplasmic molybdate-binding protein [K02020]
  HPV225_1550: ABC transporter ATP-binding protein [K02065]
  HPV225_1549: conserved hypothetical protein [K02066]
  HPV225_1551: ABC transport system substrate binding protein [K02067]
  HPV225_1624: Methionine import ATP-binding protein metN 1 [K02071]
  HPV225_1625: Probable D-methionine transport system permease protein metI [K02072]
  HPV225_1612: outer membrane protein [K02073]
  HPV225_0961: amino acid ABC transporter, periplasmic binding protein [K02424]
  HPV225_0836: osmoprotection protein (proWX) [K05845]
  HPV225_0837: Hypothetical protein [K05847; EC 7.6.2.9]
  HPV225_0725: abc transporter, ATP-binding protein [K06861; EC 7.5.2.5]
  HPV225_1109: Hypothetical protein [K07091]
  HPV225_0798: lipoprotein release system transmembrane protein [K09808]
  HPV225_0195: ABC transporter [K09810; EC 7.6.2.-]
  HPV225_0758: cell division membrane protein (ftsX) [K09811]
  HPV225_0757: cell division protein FtsE [K09812]
  HPV225_0960: amino acid ABC transporter, permease protein, 3-TM region, His\/Glu\/Gln\/Arg\/opine family [K10009]
  HPV225_0386: Lipid A export ATP-binding/permease protein msbA [K11085; EC 7.5.2.6]
  HPV225_1517: Hypothetical protein [K11720]
  HPV225_0316: periplasmic dipeptide-binding protein [K12368]
  HPV225_0317: Dipeptide transport system permease protein dppB [K12369]
  HPV225_0318: Dipeptide transport system permease protein dppC [K12370]
  HPV225_0320: dipeptide transport system atp-binding protein [K12372]
  HPV225_1286: Hypothetical protein [K13893]
  HPV225_1285: Hypothetical protein [K13894]
  HPV225_0269: oligopeptide permease integral membrane protein [K13895]
  HPV225_0268: oligopeptide permease ATPase protein [K13896]
